iMM904 (hongzhonglu/Unified_Yeast_GEMs_Database): Other
Organism: Saccharomyces cerevisiae S288C
10 reactions and 11 genes.

- 2 3 Cyclic AMP + H + H2O -> Adenosine 2 phosphate in the cytosol. ADP ribose 2 3 cyclic phosphodiesterase, encoded by CPD1.
- 2 Deoxy D glucose 6 phosphate + H2O -> 2 Deoxy D glucose + Phosphate in the cytosol. 2 deoxyglucose 6 phosphatase (EC 3.1.3.68), encoded by DOG1 or DOG2.
- trans Aconitate + S Adenosyl L methionine -> E 3 carboxyl 2 pentenedioate 5 methyl ester + S Adenosyl L homocysteine in the cytosol. trans aconitate 3 methyltransferase (EC 2.1.1.145), encoded by TMT1.
- CO2 + H2O <-> H + Bicarbonate in the cytosol. HCO3 equilibration reaction (EC 4.2.1.1), no gene assigned.
- CO2 + H2O <-> H + Bicarbonate in the mitochondria. HCO3 equilibration reaction (EC 4.2.1.1), no gene assigned.
- CO2 + H2O <-> H + Bicarbonate in the nucleus. HCO3 equilibrium reaction nuclear (EC 4.2.1.1), no gene assigned.
- Hydrogen peroxide + Reduced thioredoxin -> 2 H2O + Oxidized thioredoxin in the cytosol. hydrogen peroxide reductase thioredoxin (EC 1.11.1.15, 1.11.1.16), encoded by (TRX1 and TSA2) or (TRX2 and TSA2).
- Hydrogen peroxide + Reduced thioredoxin <-> 2 H2O + Oxidized thioredoxin in the mitochondria. hydrogen peroxide reductase thioredoxin mitochondrial (EC 1.11.1.15, 1.11.1.16), encoded by PRX1 and TRX3.
- Hydrogen peroxide + Reduced thioredoxin -> 2 H2O + Oxidized thioredoxin in the nucleus. Thioredoxin nuclear irreversible (EC 1.11.1.15, 1.11.1.16), encoded by (DOT5 and TRX1) or (DOT5 and TRX2).
- Hydrogen peroxide + Reduced thioredoxin <-> 2 H2O + Oxidized thioredoxin in the peroxisome. hydrogen peroxide reductase thioredoxin peroxisomal (EC 1.11.1.15, 1.11.1.16), encoded by (AHP1 and TRX1) or (AHP1 and TRX2).

Genes: CPD1, DOG1, DOG2, TMT1, TRX1, TSA2, TRX2, PRX1, TRX3, DOT5, AHP1